One subsystem of iGEL601 (margu2/iGEL604-GEM), a genome-scale metabolic model of an organism or community that the file does not name: 4 reactions and 4 genes.
The model file names no subsystems; reactions are grouped by the subsystem or pathway that their identifiers have in BiGG, VMH, KEGG or MetaCyc, so a group may be only a fragment of its pathway.

- ATP + D-Glucose => ADP + H+ + D-Glucose 6-phosphate. ATP:D-glucose 6-phosphotransferase, encoded by IB49_04020.
- H2O + 1D-myo-Inositol 3-phosphate => Orthophosphate + myo-Inositol. 1D-myo-inositol 3-phosphate phosphohydrolase, encoded by IB49_15620.
- NAD+ + myo-Inositol <=> NADH + H+ + 2,4,6/3,5-Pentahydroxycyclohexanone. myo-Inositol:NAD+ 2-oxidoreductase, encoded by IB49_02295.
- dTDP-glucose => H2O + dTDP-4-oxo-6-deoxy-D-glucose. dTDPglucose 4,6-hydro-lyase, encoded by IB49_09140.

Subsystem: Streptomycin biosynthesis